modelDecompSCT_new2 (opencobra/COBRA.papers): Inositol phosphate metabolism
Organism: Homo sapiens
22 reactions and 53 genes.

1. Myo-Inositol-1-Phosphate Synthase, EC 5.5.1.4
   D-Glucose 6-Phosphate => 1D-Myo-Inositol 1-Phosphate
   Genes: ISYNA1

2. Myo-Inositol 1-Phosphatase, EC 3.1.3.25
   H2O + 1D-Myo-Inositol 1-Phosphate => Orthophosphate + Myo-Inositol
   Genes: IMPA1 or IMPA2 or MTMR1 or MTMR2

3. Inositol-3, 4-Bisphosphate 4-Phosphatase, EC 3.1.3.66
   H2O + 1D-Myo-Inositol 3,4-Bisphosphate => Orthophosphate + 1D-Myo-Inositol 3-Phosphate
   Genes: INPP4A or INPP4A or INPP4B

4. Myo-Inositol 3-Phosphatase, EC 3.1.3.25
   H2O + 1D-Myo-Inositol 3-Phosphate => Orthophosphate + Myo-Inositol
   Genes: IMPA1 or IMPA2

5. Phosphatidylinositol-3-Phosphate 3-Phosphatase, Nuclear
   H2O + 1-Phosphatidyl-1D-Myo-Inositol 3-Phosphate [hs] => Orthophosphate + 1-Phosphatidyl-1D-Myo-Inositol [hs]

6. Phosphatidylinositol Phospholipase C
   H2O + 1-Phosphatidyl-1D-Myo-Inositol [hs] => H+ + Diglyceride [hs] + 1D-Myo-Inositol 1-Phosphate
   Genes: PLCB1 or PLCG2 or PLCH1 or PLCD3 or PLCZ1 or PLCD4 or PLCH2 or PLCG1 or PLCE1 or PLCXD2 or PLCB4 or PLCB3 or PLCG1 or PLCL1 or PLCB4 or PLCB2 or PLCB1 or PLCD1

7. Phosphatidylinositol 3-Phosphate 5-Kinase
   ATP + 1-Phosphatidyl-1D-Myo-Inositol 3-Phosphate [hs] => H+ + ADP + 1-Phosphatidyl-1D-Myo-Inositol 3,5-Bisphosphate [hs]
   Genes: PIP5K1A or PIP5K1C or PIP5K1B

8. Phosphatidylinositol 4, 5-Bisphosphate 3-Kinase
   ATP + Phosphatidylinositol 4,5-Bisphosphate [hs] => H+ + ADP + 1-Phosphatidyl-1D-Myo-Inositol 3,4,5-Trisphosphate [hs]
   Genes: (PIK3CB and PIK3R1) or (PIK3CD and PIK3R3) or (PIK3R2 and PIK3CA) or (PIK3CD and PIK3R1) or (PIK3CD and PIK3R1) or (PIK3CB and PIK3R1) or (PIK3R2 and PIK3CB) or (PIK3R1 and PIK3CA) or (HCST and PIK3CG) or (PIK3R5 and PIK3CG) or (PIK3R1 and PIK3CD) or (PIK3CA and PIK3R1) or (PIK3CA and PIK3R3) or (PIK3CA and PIK3R1) or (PIK3CB and PIK3R3) or (PIK3CD and PIK3R2) or (PIK3R1 and PIK3CB)

9. Phosphatidylinositol-3, 4, 5-Trisphosphate 3-Phosphatase
   H2O + 1-Phosphatidyl-1D-Myo-Inositol 3,4,5-Trisphosphate [hs] => Orthophosphate + 1-Phosphatidyl-1D-Myo-Inositol 3,5-Bisphosphate [hs]
   Genes: TPTE2 or PTEN

10. Phosphatidylinositol-4, 5-Bisphosphate 4-Phosphatase
   H2O + Phosphatidylinositol 4,5-Bisphosphate [hs] => Orthophosphate + 1-Phosphatidyl-1D-Myo-Inositol 5-Phosphate [hs]

11. Phosphatidylinositol-5-Phosphate 3-Kinase
   ATP + 1-Phosphatidyl-1D-Myo-Inositol 5-Phosphate [hs] => H+ + ADP + 1-Phosphatidyl-1D-Myo-Inositol 3,5-Bisphosphate [hs]
   Genes: (PIK3R1 and PIK3CB) or (PIK3R5 and PIK3CG) or (PIK3R1 and PIK3CA) or (PIK3CD and PIK3R1) or (PIK3C2B) or (PIK3C2A) or (PIK3CD and PIK3R2) or (PIK3R1 and PIK3CD) or (PIK3R2 and PIK3CB) or (PIK3CA and PIK3R1) or (PIK3C2G) or (PIK3CA and PIK3R3) or (PIK3CB and PIK3R1) or (HCST and PIK3CG) or (PIK3CB and PIK3R3) or (PIK3CD and PIK3R1) or (PIK3R2 and PIK3CA) or (PIK3C3) or (PIK3CD and PIK3R3) or (PIK3CB and PIK3R1) or (PIK3CA and PIK3R1)

12. Phosphatidylinositol-3, 4, 5-Trisphosphate 3-Phosphatase
   H2O + 1-Phosphatidyl-1D-Myo-Inositol 5-Phosphate [hs] => Orthophosphate + 1-Phosphatidyl-1D-Myo-Inositol [hs]
   Genes: TPTE2 or PTEN

13. Phosphatidylinositol-4, 5-Bisphosphate 5-Phosphatase
   H2O + Phosphatidylinositol 4,5-Bisphosphate [hs] => Orthophosphate + 1-Phosphatidyl-1D-Myo-Inositol 4-Phosphate [hs]
   Genes: SYNJ1 or INPP5E or OCRL or SYNJ2 or SYNJ1 or OCRL or INPP5B

14. Phosphatidylinositol 4-Phosphate Phospholipase C
   H2O + 1-Phosphatidyl-1D-Myo-Inositol 4-Phosphate [hs] => H+ + Diglyceride [hs] + (1R,2R,3R,4R,5R,6S)-2,3,5,6-Tetrahydroxy-4-(Phosphonatooxy)Cyclohexyl Phosphate
   Genes: PLCB1 or PLCE1 or PLCH2 or PLCD3 or PLCZ1 or PLCH1 or PLCL1 or PLCB3 or PLCD1 or PLCXD2 or PLCB4 or PLCB1 or PLCG1 or PLCG1 or PLCG2 or PLCB2 or PLCB4 or PLCD4

15. Inositol-1, 4-Bisphosphate 4-Phosphatase
   H2O + (1R,2R,3R,4R,5R,6S)-2,3,5,6-Tetrahydroxy-4-(Phosphonatooxy)Cyclohexyl Phosphate => Orthophosphate + 1D-Myo-Inositol 1-Phosphate

16. Inositol-1, 4-Bisphosphate 1-Phosphatase, EC 3.1.3.57
   H2O + (1R,2R,3R,4R,5R,6S)-2,3,5,6-Tetrahydroxy-4-(Phosphonatooxy)Cyclohexyl Phosphate => Orthophosphate + 1D-Myo-Inositol 4-Phosphate
   Genes: INPP1

17. Myo-Inositol 4-Phosphatase, EC 3.1.3.25
   H2O + 1D-Myo-Inositol 4-Phosphate => Orthophosphate + Myo-Inositol
   Genes: IMPA1 or IMPA2

18. Phosphatidylinositol-4-Phosphate 4-Phosphatase
   H2O + 1-Phosphatidyl-1D-Myo-Inositol 4-Phosphate [hs] => Orthophosphate + 1-Phosphatidyl-1D-Myo-Inositol [hs]

19. Phosphatidylinositol 4, 5-Bisphosphate Phospholipase C
   H2O + Phosphatidylinositol 4,5-Bisphosphate [hs] => H+ + Diglyceride [hs] + 1D-Myo-Inositol 1,4,5-Trisphosphate
   Genes: PLCB1 or PLCG2 or PLCH2 or PLCD3 or PLCZ1 or PLCD4 or PLCB2 or PLCG1 or PLCE1 or PLCD1 or PLCB4 or PLCB3 or PLCG1 or PLCL1 or PLCB4 or PLCXD2 or PLCB1 or PLCH1

20. Inositol-1, 4, 5-Trisphosphate 3-Kinase
   ATP + 1D-Myo-Inositol 1,4,5-Trisphosphate => H+ + ADP + 1D-Myo-Inositol 1,3,4,5-Tetrakisphosphate
   Genes: ITPKA or ITPKC or ITPKB

21. Inositol-1, 4, 5-Trisphosphate 5-Phosphatase
   H2O + 1D-Myo-Inositol 1,4,5-Trisphosphate => Orthophosphate + (1R,2R,3R,4R,5R,6S)-2,3,5,6-Tetrahydroxy-4-(Phosphonatooxy)Cyclohexyl Phosphate
   Genes: INPP5D or SYNJ1 or INPPL1 or INPP5J or SYNJ1 or INPP5J or INPP5B or INPP5E or INPP5A

22. 1D-Myo-Inositol-3-Phosphate Lyase (Isomerizing)
   D-Glucose 6-Phosphate => 1D-Myo-Inositol 3-Phosphate
   Genes: ISYNA1

Genes: ITPKA, ITPKC, ITPKB, INPP5D, SYNJ1, INPPL1, INPP5J, INPP5B, INPP5E, INPP5A, INPP1, ISYNA1, INPP4A, INPP4B, PIP5K1A, PIP5K1C, PIP5K1B, PIK3CB, PIK3R1, PIK3CD, PIK3R3, PIK3R2, PIK3CA, HCST, PIK3CG, PIK3R5, OCRL, SYNJ2, PLCB1, PLCG2, PLCH2, PLCD3, PLCZ1, PLCD4, PLCB2, PLCG1, PLCE1, PLCD1, PLCB4, PLCB3, PLCL1, PLCXD2, PLCH1, PIK3C2B, PIK3C2A, PIK3C2G, PIK3C3, IMPA1, IMPA2, MTMR1, MTMR2, TPTE2, PTEN